One subsystem of Path2Models BMID000000142694, a genome-scale metabolic model of Synechocystis sp. PCC 6803: 2 reactions and 1 gene.
The model assigns no subsystems; reactions are grouped by the KEGG pathway of their KEGG reaction, so a group may be only a fragment of its pathway. Arrows are two-way because the pipeline did not curate directions.

1. 4-Oxalocrotonate carboxy-lyase, EC 4.1.1.77
   H(+) + (3E)-2-oxohex-3-enedioate <-> CO(2) + 2-Hydroxy-2,4-pentadienoate  (intracellular)

2. acetaldehyde:NAD+ oxidoreductase (CoA-acetylating), EC 1.2.1.10
   H(+) + NADH(2-) + acetyl-CoA(4-) <-> CoA + acetaldehyde + NAD(+)  (intracellular)
   Genes: MetaCyc_GJOT_2647_MONOMER

Subsystem: Dioxin degradation